EMBL GEMs Achromobacter xylosoxidans NCTC10807: Reactions with no subsystem
Organism: Achromobacter xylosoxidans NCTC10807
21 reactions and 15 genes.

1. Alcohol dehydrogenase (propanol), EC 1.1.1.202
   Nicotinamide adenine dinucleotide + 1-Propanol ⇌ H+ + Nicotinamide adenine dinucleotide - reduced + Propanal  (cytosol)
   Genes: WP_024070791.1

2. Arsenate reductase (thioredoxin), EC 1.20.4.4
   Arsenate + Reduced thioredoxin → Arsenite + H2O + Oxidized thioredoxin  (cytosol)
   Genes: WP_006221939.1

3. CYSS2, EC 2.5.1.47
   O-Acetyl-L-serine + Thiosulfate → Acetate + S-Sulfo-L-cysteine  (cytosol)
   Genes: cysM [WP_026382781_1]

4. 3 hydroxyacyl CoA dehydratase  3 hydroxydodecanoyl CoA
   (S)-3-Hydroxydodecanoyl-CoA ⇌ H2O + Trans Dodec 2 enoyl CoA  (cytosol)
   Genes: WP_006385518.1 or WP_024070073.1

5. Glutaredoxin reductase, EC 1.8.4.2
   Glutaredoxin (oxidized) + 2 Reduced glutathione → Glutaredoxin (reduced) + Oxidized glutathione  (cytosol)
   Genes: grxC [WP_006389942_1]

6. Glutathione peroxidase
   Oxidized glutathione + 2 H2O ⇌ 2 Reduced glutathione + Hydrogen peroxide  (extracellular space)
   Genes: WP_006385320.1

7. 3 hydroxyacyl CoA dehydrogenase  acetoacetyl CoA
   Acetoacetyl-CoA + H+ + Nicotinamide adenine dinucleotide - reduced ⇌ Nicotinamide adenine dinucleotide + S 3 Hydroxybutyryl CoA  (cytosol)
   Genes: WP_024069826.1 or I6I48_RS01890 [WP_024070574_1]

8. 3 hydroxyacyl CoA dehydratase  3 hydroxybutanoyl CoA
   S 3 Hydroxybutyryl CoA ⇌ Crotonoyl-CoA + H2O  (cytosol)
   Genes: WP_006385518.1 or WP_024070073.1

9. HOPNTAL3, EC 4.1.3.39
   4-Hydroxy-2-oxopentanoate → Acetaldehyde + Pyruvate  (cytosol)

10. 3-ketoacyl-CoA thiolase, EC 2.3.1.9
   3-Oxohexanoyl-CoA + Coenzyme A → Acetyl-CoA + Butanoyl-CoA  (cytosol)
   Genes: WP_006386959.1 or WP_024069431.1 or I6I48_RS27480 [WP_024069823_1]

11. Hydroxymethylglutaryl CoA synthase (ir), EC 2.3.3.10
   Acetoacetyl-CoA + Acetyl-CoA + H2O → Coenzyme A + H+ + Hydroxymethylglutaryl CoA  (cytosol)

12. 3-ketoacyl-CoA thiolase, EC 2.3.1.9
   3-Oxooctanoyl-CoA + Coenzyme A → Acetyl-CoA + Hexanoyl-CoA (n-C6:0CoA)  (cytosol)
   Genes: WP_024069431.1 or I6I48_RS27480 [WP_024069823_1]

13. 3-ketoacyl-CoA thiolase, EC 2.3.1.9
   3-Oxodecanoyl-CoA + Coenzyme A → Acetyl-CoA + Octanoyl-CoA (n-C8:0CoA)  (cytosol)
   Genes: WP_024069431.1 or I6I48_RS27480 [WP_024069823_1]

14. 3-ketoacyl-CoA thiolase, EC 2.3.1.9
   3-Oxododecanoyl-CoA + Coenzyme A → Acetyl-CoA + Decanoyl-CoA (n-C10:0CoA)  (cytosol)
   Genes: WP_024069431.1 or I6I48_RS27480 [WP_024069823_1]

15. 3-ketoacyl-CoA thiolase, EC 2.3.1.9
   3-Oxotetradecanoyl-CoA + Coenzyme A → Acetyl-CoA + Dodecanoyl-CoA (n-C12:0CoA)  (cytosol)
   Genes: WP_024069431.1 or I6I48_RS27480 [WP_024069823_1]

16. 3-ketoacyl-CoA thiolase, EC 2.3.1.9
   3-Oxohexadecanoyl-CoA + Coenzyme A → Acetyl-CoA + Tetradecanoyl-CoA (n-C14:0CoA)  (cytosol)
   Genes: WP_024069431.1 or I6I48_RS27480 [WP_024069823_1]

17. Phosphoglycerate mutase, EC 5.4.2.12
   3-Phospho-D-glycerate ⇌ D-Glycerate 2-phosphate  (cytosol)
   Genes: I6I48_RS29620 [WP_006385484_1]

18. Cysteine lyase (nadph)
   L-Cysteine + H+ + Nicotinamide adenine dinucleotide phosphate - reduced → L-Alanine + Hydrogen sulfide + Nicotinamide adenine dinucleotide phosphate  (cytosol)
   Genes: WP_024067414.1

19. Biomass reaction
   0.000215957 10-Formyltetrahydrofolate + 0.497466 L-Alanine + 0.000215957 S-Adenosyl-L-methionine + 0.286451 L-Arginine + 0.233442 L-Asparagine + 0.233442 L-Aspartate + 52.4155 ATP + 0.00504062 Calcium + 0.00504062 Chloride + 0.000557809 Coenzyme A + 9.68419e-05 Co2+ + 0.129292 CTP + 0.000686609 Cu2+ + 0.0886878 L-Cysteine + 0.0253397 DATP + 0.0261638 DCTP + 0.0261638 DGTP + 0.0253397 DTTP + 0.000215957 Flavin adenine dinucleotide oxidized + 0.00650293 Fe2+ + 0.00756142 Fe3+ + 0.254849 L-Glutamine + 0.254849 L-Glutamate + 0.59329 Glycine + 0.208303 GTP + 47.0666 H2O + 0.0917461 L-Histidine + 0.281354 L-Isoleucine + 0.189029 Potassium + 0.436303 L-Leucine + 0.332324 L-Lysine + 0.148832 L-Methionine + 0.00840103 Magnesium + 0.000215957 5,10-Methylenetetrahydrofolate + 0.000669178 Mn2+ + 9.68419e-05 Menaquinol 8 + 0.00177318 Nicotinamide adenine dinucleotide + 0.000432883 Nicotinamide adenine dinucleotide phosphate + 0.179414 L-Phenylalanine + 0.214074 L-Proline + 0.000215957 Pyridoxal 5'-phosphate + 0.000215957 Riboflavin + 0.208977 L-Serine + 0.004201 Sulfate + 0.000215957 5,6,7,8-Tetrahydrofolate + 0.000215957 Thiamine diphosphate + 0.245675 L-Threonine + 0.0550478 L-Tryptophan + 0.133541 L-Tyrosine + 0.0968419 Undecaprenyl-diphospho-N-acetylmuramoyl-(N-acetylglucosamine)-L-ala-D-glu-meso-2,6-diaminopimeloyl-D-ala-D-ala + 0.139553 UTP + 0.409798 L-Valine + 0.000330231 Zinc → 52.2462 ADP + 52.2462 H+ + 52.242 Phosphate + 0.749462 Diphosphate  (cytosol)

20. Cystathionine g lyase
   H2O + L Cystathionine → 2-Oxobutanoate + L-Cysteine + Ammonium  (cytosol)
   Genes: WP_081247870.1

21. O succinylhomoserine lyase  L cysteine
   L-Cysteine + O-Succinyl-L-homoserine → H+ + Succinate + L Cystathionine  (cytosol)

Genes: WP_024070791.1, WP_006221939.1, WP_024067414.1, cysM, WP_081247870.1, WP_006385518.1, WP_024070073.1, grxC, WP_006385320.1, WP_024069826.1, I6I48_RS01890, WP_006386959.1, WP_024069431.1, I6I48_RS27480, I6I48_RS29620